One subsystem of Model Exported from COBRA Toolbox (emilpaulitz/PCM), a genome-scale metabolic model of an organism or community that the file does not name: 7 reactions and 7 genes.

reaction | equation | compartment | EC | gene rule | PMID
palmitoyl-glycerolipid 3-E-desaturase | O2, oxygen [chloroplast] + 2 H+, proton [chloroplast] + 2 Reduced ferredoxin [chloroplast] + [GP0401] PG(18:1(9Z)/16:0), prokaryotic [chloroplastMembrane] -> 2 H2O, water [chloroplast] + 2 Oxidized ferredoxin [chloroplast] + [GP0401] PG(18:1(9Z)/16:1(3E)), prokaryotic [chloroplastMembrane] | several | 1.14.19.43 | ATKyr_1_1G55170 | -
phosphatidylglycerol-phosphate phosphatase | H2O, water [chloroplast] + [GP0501] PGP(18:1(9Z)/16:0), prokaryotic [chloroplastMembrane] -> Orthophosphate [chloroplast] + [GP0401] PG(18:1(9Z)/16:0), prokaryotic [chloroplastMembrane] | several | 3.1.3.27 | ATKyr_1_3G53810 | -
palmitoyl-glycerolipid 3-E-desaturase | O2, oxygen [chloroplast] + 2 H+, proton [chloroplast] + 2 Reduced ferredoxin [chloroplast] + [GP0401] PG(18:1(9Z)/16:0), prokaryotic [chloroplastMembrane] -> 2 H2O, water [chloroplast] + 2 Oxidized ferredoxin [chloroplast] + [GP0401] PG(18:1(9Z)/16:1(3E)), prokaryotic [chloroplastMembrane] | several | 1.14.19.43 | ATKyr_1_2G23970 | -
omega-6 fatty acid desaturase, chloroplastic | O2, oxygen [chloroplast] + 2 H+, proton [chloroplast] + 2 Reduced ferredoxin [chloroplast] + [GP0401] PG(18:1(9Z)/16:1(3E)), prokaryotic [chloroplastMembrane] -> 2 H2O, water [chloroplast] + 2 Oxidized ferredoxin [chloroplast] + [GP0401] PG(18:2(9Z,12Z)/16:1(3E)), prokaryotic [chloroplastMembrane] | several | 1.14.19.23 | ATKyr_1_4G38270 | -
sn-2 acyl-lipid omega-3 desaturase, chloroplastic | O2, oxygen [chloroplast] + 2 H+, proton [chloroplast] + 2 Reduced ferredoxin [chloroplast] + [GP0401] PG(18:2(9Z,12Z)/16:1(3E)), prokaryotic [chloroplastMembrane] -> 2 H2O, water [chloroplast] + 2 Oxidized ferredoxin [chloroplast] + [GP0401] PG(18:3(9Z,12Z,15Z)/16:1(3E)), prokaryotic [chloroplastMembrane] | several | 1.14.19.35 | ATKyr_1_3G20070 | -
sn-2 acyl-lipid omega-3 desaturase, chloroplastic | O2, oxygen [chloroplast] + 2 H+, proton [chloroplast] + 2 Reduced ferredoxin [chloroplast] + [GP0401] PG(18:2(9Z,12Z)/16:1(3E)), prokaryotic [chloroplastMembrane] -> 2 H2O, water [chloroplast] + 2 Oxidized ferredoxin [chloroplast] + [GP0401] PG(18:3(9Z,12Z,15Z)/16:1(3E)), prokaryotic [chloroplastMembrane] | several | 1.14.19.35 | ATKyr_1_5G14310 | -
palmitoyl-glycerolipid 3-E-desaturase | O2, oxygen [chloroplast] + 2 H+, proton [chloroplast] + 2 Reduced ferredoxin [chloroplast] + [GP0401] PG(18:1(9Z)/16:0), prokaryotic [chloroplastMembrane] -> 2 H2O, water [chloroplast] + 2 Oxidized ferredoxin [chloroplast] + [GP0401] PG(18:1(9Z)/16:1(3E)), prokaryotic [chloroplastMembrane] | several | 1.14.19.43 | ATKyr_1_4G34290 | -

Genes: ATKyr_1_1G55170, ATKyr_1_2G23970, ATKyr_1_4G34290, ATKyr_1_4G38270, ATKyr_1_3G20070, ATKyr_1_5G14310, ATKyr_1_3G53810

Subsystem: phosphatidylglycerol synthesis, chloroplast